One subsystem of AGORA 1.03 Campylobacter lari RM2100, a genome-scale metabolic model of Campylobacter lari RM2100: 5 reactions and 4 genes.

reaction | equation | compartment | EC | gene rule | PMID
3, 4-Dihydroxyphenylethyleneglycol:NAD+ Oxidoreductase | 3,4-Dihydroxymandelaldehyde + H+ + NADH ⇌ 3,4-Dihydroxyphenylethyleneglycol + NAD+ | cytosol | 1.1.1.1 | g.726.peg.882 | -
Arogenate dehydrogenase (NAD+) | L-Arogenate + NAD+ ⇌ CO2 + NADH + L-tyrosine | cytosol | - | 306263.1.peg.477 | -
Tyrosine Transaminase | 2-Oxoglutarate + L-tyrosine ⇌ 3-(4-hydroxyphenyl)pyruvate + L-glutamate(1-) | cytosol | 2.6.1.1, 2.6.1.5, 2.6.1.57 | 306263.5.peg.1345 | -
prephenate dehydrogenase | NAD+ + Prephenate → 3-(4-hydroxyphenyl)pyruvate + CO2 + NADH | cytosol | 1.3.1.12 | 306263.1.peg.477 | -
PrephenateNADP+ oxidoreductase(decarboxylating) | NADP+ + Prephenate → 3-(4-hydroxyphenyl)pyruvate + CO2 + NADPH | cytosol | 1.3.1.13 | g.726.peg.977 | -

Subsystem: Tyrosine metabolism